Gut microbiome atlas model msp_0129: Taurine and hypotaurine metabolism
Organism: [Clostridium] sp. CAG:58 (metagenomic species pangenome msp_0129)
4 reactions.
The model file names no subsystems; reactions are grouped by the subsystem or pathway that their identifiers have in BiGG, VMH, KEGG or MetaCyc, so a group may be only a fragment of its pathway.

1. Acetyl-CoA:orthophosphate acetyltransferase, EC 2.3.1.8
   Phosphate + Acetyl-CoA + H+ <-> CoA + Acetylphosphate  (cytosol)

2. ATP:acetate phosphotransferase, EC 2.7.2.1, 2.7.2.15
   ADP + Acetylphosphate -> ATP + Acetate + H+  (cytosol)

3. rxn01758
   H2O + NAD + 3-Sulfinoalanine -> NADH + H+ + L-Cysteate  (cytosol)

4. (5-Glutamyl)-peptide:amino-acid 5-glutamyltransferase, EC 2.3.2.2
   H+ + Taurine + (5-L-Glutamyl)-peptide <-> 5-Glutamyl-taurine + Peptide  (cytosol)